Membrane Lipid Metabolism in an organism or community that the file does not name
Subsystem of E. coli iJR904 (bioasp/meneco-pp), a genome-scale metabolic model of an organism or community that the file does not name. It holds 22 reactions.
The model file names no subsystems; reactions are grouped by the subsystem or pathway that their identifiers have in BiGG, VMH, KEGG or MetaCyc, so a group may be only a fragment of its pathway.

- 3oodcoa + CoA <-> Palmitoyl-CoA (n-C16:0CoA) + Acetyl-CoA in the cytosol. Acetyl-CoA acyltransferase (hexadecanoyl-CoA), (r), no gene assigned.
- Acetyl-CoA + Hexanoyl-CoA (n-C6:0CoA) <-> 3-Oxooctanoyl-CoA + CoA in the cytosol. Acetyl-CoA C-acyltransferase (hexanoyl-CoA) (r) (EC 2.3.1.9), no gene assigned.
- Acetyl-CoA + Dodecanoyl-CoA (n-C12:0CoA) <-> 3-Oxotetradecanoyl-CoA + CoA in the cytosol. Acetyl-CoA C-acyltransferase (dodecanoyl-CoA) (r) (EC 2.3.1.16, 2.3.1.9), no gene assigned.
- 3-Oxotetradecanoyl-CoA + H+ + NADH <-> NAD+ + (S)-3-Hydroxytetradecanoyl-CoA in the cytosol. 3-hydroxyacyl-CoA dehydrogenase (3-oxotetradecanoyl-CoA) (EC 1.1.1.211, 1.1.1.35), no gene assigned.
- (S)-3-Hydroxytetradecanoyl-CoA <-> H2O + Trans-Tetradec-2-enoyl-CoA in the cytosol. 3-hydroxyacyl-CoA dehydratase (3-hydroxytetradecanoyl-CoA) (EC 4.2.1.17, 4.2.1.74), no gene assigned.
- Acetyl-CoA + ATP C10H12N5O13P3 + Bicarbonate -> ADP C10H12N5O10P2 + Malonyl CoA C24H33N7O19P3S + H+ + Phosphate in the cytosol. Acetyl-CoA carboxylase (EC 6.4.1.2), no gene assigned.
- ACP + Acetyl-CoA <-> Acetyl-ACP + CoA in the cytosol. Acetyl-CoA ACP transacylase (EC 2.3.1.-, 2.3.1.179, 2.3.1.180), no gene assigned.
- Acetyl-ACP + H+ + Malonyl-[acyl-carrier protein] -> CO2 + ACP + Acetoacetyl-ACP in the cytosol. Beta-ketoacyl-ACP synthase (EC 2.3.1.-, 2.3.1.179, 2.3.1.180), no gene assigned.
- Acetyl-CoA + H+ + Malonyl-[acyl-carrier protein] -> CO2 + CoA + Acetoacetyl-ACP in the cytosol. Beta-ketoacyl-ACP synthase (2) (EC 2.3.1.180), no gene assigned.
- FAD + Palmitoyl-CoA (n-C16:0CoA) <-> FADH2 + Trans-Hexadec-2-enoyl-CoA in the cytosol. Acyl-CoA dehydrogenase (hexadecanoyl-CoA) (EC 1.3.3.6, 1.3.8.7, 1.3.8.8), no gene assigned.
- Butanoyl-CoA + FAD <-> FADH2 + Crotonoyl-CoA in the cytosol. Acyl-CoA dehydrogenase (butanoyl-CoA) (EC 1.3.3.6, 1.3.8.1, 1.3.8.7), no gene assigned.
- (S)-3-Hydroxybutanoyl-CoA <-> H2O + Crotonoyl-CoA in the cytosol. 3-hydroxyacyl-CoA dehydratase (3-hydroxybutanoyl-CoA) (EC 4.2.1.150, 4.2.1.17, 4.2.1.55), no gene assigned.
- FAD + Octanoyl-CoA (n-C8:0CoA) <-> Trans-Oct-2-enoyl-CoA + FADH2 in the cytosol. Acyl-CoA dehydrogenase (octanoyl-CoA) (EC 1.3.3.6, 1.3.8.7, 1.3.8.8), no gene assigned.
- (S)-3-Hydroxyoctanoyl-CoA <-> Trans-Oct-2-enoyl-CoA + H2O in the cytosol. 3-hydroxyacyl-CoA dehydratase (3-hydroxyoctanoyl-CoA) (EC 4.2.1.17, 4.2.1.74), no gene assigned.
- Decanoyl-CoA (n-C10:0CoA) + FAD <-> FADH2 + Trans-Dec-2-enoyl-CoA in the cytosol. Acyl-CoA dehydrogenase (decanoyl-CoA) (EC 1.3.99.3), no gene assigned.
- Dodecanoyl-CoA (n-C12:0CoA) + FAD <-> FADH2 + Trans-Dodec-2-enoyl-CoA in the cytosol. Acyl-CoA dehydrogenase (dodecanoyl-CoA) (EC 1.3.3.6, 1.3.8.7, 1.3.8.8), no gene assigned.
- FAD + Stearoyl-CoA (n-C18:0CoA) <-> FADH2 + Trans-Octadec-2-enoyl-CoA in the cytosol. Acyl-CoA dehydrogenase (octadecanoyl-CoA), no gene assigned.
- (S)-3-Hydroxyoctadecanoyl-CoA <-> Trans-Octadec-2-enoyl-CoA + H2O in the cytosol. 3-hydroxyacyl-CoA dehydratase (3-hydroxyoctadecanoyl-CoA) (EC 4.2.1.134, 4.2.1.17), no gene assigned.
- 3-Oxohexanoyl-CoA + H+ + NADH <-> NAD+ + (S)-3-Hydroxyhexanoyl-CoA in the cytosol. 3-hydroxyacyl-CoA dehydrogenase (3-oxohexanoyl-CoA) (EC 1.1.1.211, 1.1.1.35), no gene assigned.
- 3-Oxodecanoyl-CoA + H+ + NADH <-> NAD+ + (S)-3-Hydroxydecanoyl-CoA in the cytosol. 3-hydroxyacyl-CoA dehydrogenase (3-oxodecanoyl-CoA) (EC 1.1.1.211, 1.1.1.35), no gene assigned.
- 3-Oxohexadecanoyl-CoA + H+ + NADH <-> (S)-3-Hydroxyhexadecanoyl-CoA + NAD+ in the cytosol. 3-hydroxyacyl-CoA dehydrogenase (3-oxohexadecanoyl-CoA) (EC 1.1.1.211, 1.1.1.35), no gene assigned.
- 3oodcoa + H+ + NADH <-> NAD+ + (S)-3-Hydroxyoctadecanoyl-CoA in the cytosol. 3-hydroxyacyl-CoA dehydrogenase (3-oxooctadecanoyl-CoA), peroxisomal (EC 1.1.1.35), no gene assigned.